Pathway: Degradation of aromatic compounds - Clostridium argentinense
KEGG pathway carg01220
Organism: Clostridium argentinense (Prokaryotes > Bacteria > Clostridia > Clostridium)
The steps and any description are KEGG's general ones. This genome's genes are matched to them by orthology.
Class: Pathway map

Microorganisms are known to be capable of degrading diverse chemical substances including man-made chemicals in the environment that are mostly aromatic compounds. This diagram illustrates combination patterns of reaction modules for biodegradation of aromatic compounds, consisting of three main types of ring dihydroxylation modules, followed by meta- or ortho-cleavage modules, together with an optional preprocessing module for converting methyl group to carboxyl group on the aromatic ring.

Reactions:
* Acetaldehyde => Acetyl-CoA. Acetaldehyde + CoA + NAD+ <=> Acetyl-CoA + NADH + H+ (R00228, EC 1.2.1.10). Catalysed by acetaldehyde dehydrogenase / alcohol dehydrogenase: RSJ17_04940.
* 1-Hydroxymethylnaphthalene => 1-Naphthaldehyde. 1-Hydroxymethylnaphthalene + NAD+ <=> 1-Naphthaldehyde + NADH + H+ (R06917, EC 1.1.1.1). Catalysed by S-(hydroxymethyl)glutathione dehydrogenase / alcohol dehydrogenase: RSJ17_17045; acetaldehyde dehydrogenase / alcohol dehydrogenase: RSJ17_04940.
* (2-Naphthyl)methanol => 2-Naphthaldehyde. (2-Naphthyl)methanol + NAD+ <=> 2-Naphthaldehyde + NADH + H+ (R06927, EC 1.1.1.1). Catalysed by S-(hydroxymethyl)glutathione dehydrogenase / alcohol dehydrogenase: RSJ17_17045; acetaldehyde dehydrogenase / alcohol dehydrogenase: RSJ17_04940.
